Organism: Bos taurus
Category: Metabolite Pathway / Metabolic
Propagated by homology from SMP0038811

Reactions
1. NADH + Dihydroxyacetone phosphate + Hydrogen Ion => NAD + Glycerol 3-phosphate; catalyst: Glycerol-3-phosphate dehydrogenase [NAD(+)], cytoplasmic (GPD1)
2. Anteisopentacosanoyl-CoA + Glycerol 3-phosphate => Coenzyme A + LPA(a-25:0/0:0); catalyst: Dihydroxyacetone phosphate acyltransferase (GNPAT)
3. Transport: LPA(a-25:0/0:0) [Mitochondrial Outer Membrane] => LPA(a-25:0/0:0) [Endoplasmic Reticulum Membrane]
4. LPA(a-25:0/0:0) + Tridecanoyl-CoA => Coenzyme A + PA(a-25:0/13:0); catalyst: 1-acyl-sn-glycerol-3-phosphate acyltransferase alpha (AGPAT1)
5. PA(a-25:0/13:0) + Water => DG(a-25:0/13:0/0:0) + Phosphate; catalyst: Lipin 1 (LPIN1)
6. Isotridecanoyl-CoA + DG(a-25:0/13:0/0:0) => Coenzyme A + TG(a-25:0/13:0/i-13:0); catalyst: Diacylglycerol O-acyltransferase 1 (DGAT1)

Linked pathways
Glycolysis via Dihydroxyacetone phosphate

Proteins
Glycerol-3-phosphate dehydrogenase [NAD(+)], cytoplasmic (GPD1, Q5EA88); Dihydroxyacetone phosphate acyltransferase (GNPAT, A4IF87); Lipin 1 (LPIN1, E1BPE8); Diacylglycerol O-acyltransferase 1 (DGAT1, Q8MK44); 1-acyl-sn-glycerol-3-phosphate acyltransferase alpha (AGPAT1, Q95JH2)

Metabolites
Anteisopentacosanoyl-CoA; Coenzyme A; DG(a-25:0/13:0/0:0); Dihydroxyacetone phosphate; Glycerol 3-phosphate; Hydrogen Ion; Isotridecanoyl-CoA; LPA(a-25:0/0:0); NAD; NADH; PA(a-25:0/13:0); Phosphate; TG(a-25:0/13:0/i-13:0); Tridecanoyl-CoA; Water

Summary
A triglyceride (TG, triacylglycerol, TAG, or triacylglyceride) is an ester derived from glycerol and three fatty acids. Triglycerides are the main constituents of body fat in humans and other animals, as well as vegetable fat. They are also present in the blood to enable the bidirectional transference of adipose fat and blood glucose from the liver, and are a major component of human skin oils (Wikipedia). De novo biosynthesis of triglycerides is also known as the phosphatidic acid pathway, and it is mainly associated with the liver and adipose tissue. All membrane-localized enzymes are coloured dark green in the image. First, dihydroxyacetone phosphate (or glycerone phosphate) from glycolysis is used by the cytosolic enzyme glycerol-3-phosphate dehydrogenase [NAD(+)] to synthesize sn-glycerol 3-phosphate. Second, the mitochondrial outer membrane enzyme glycerol-3-phosphate acyltransferase esterifies an acyl-group to the sn-1 position of sn-glycerol 3-phosphate to form 1-acyl-sn-glycerol 3-phosphate (lysophosphatidic acid or LPA). The next three steps are localized to the endoplasmic reticulum membrane. The enzyme 1-acyl-sn-glycerol-3-phosphate acyltransferase converts LPA into phosphatidic acid (1,2-diacyl-sn-glycerol 3-phosphate) by esterifying an acyl-group to the sn-2 position of the glycerol backbone. Next, magnesium-dependent phosphatidate phosphatase catalyzes the conversion of phosphatidic acid into diacylglycerol. Last, the enzyme diacylglycerol O-acyltransferase synthesizes triacylglycerol from diacylglycerol and a fatty acyl-CoA.

References
PMID 8944226, PMID 16305752, PMID 11860120, PMID 19393038, PMID 11827942, PMID 12077321

Pathway: De Novo Triacylglycerol Biosynthesis TG(a-25:0/13:0/i-13:0) (SMP0110699, PW111742)